One subsystem of 521393.3 (emmamglass/ProbioticsAndWomensHealth), a genome-scale metabolic model of Actinomyces timonensis DSM 23838: 6 reactions and 6 genes.
The model file names no subsystems; reactions are grouped by the subsystem or pathway that their identifiers have in BiGG, VMH, KEGG or MetaCyc, so a group may be only a fragment of its pathway.
The model names genes by KEGG entries, such as kal:KALB_8280. These are probably homologs, not this organism's own genes.

- 3-Hydroxypropanoyl-CoA ⇌ Acrylyl-CoA + H2O in the cytosol. 3-Hydroxypropionyl-CoA hydro-lyase (EC 4.2.1.116, 4.2.1.17), encoded by kal:KALB_8280 or dex:HWD60_13890.
- Acrylyl-CoA + FADH2 → FAD + Propionyl-CoA in the cytosol. Propanoyl-Coa:(Acceptor) 2,3-Oxidoreductase (EC 1.3.99.3), encoded by pacd:EGX94_13025.
- L-Aspartate + H+ → beta-Alanine + CO2 in the cytosol. L-Aspartate 1-Carboxy-Lyase (Beta-Alanine-Forming) (EC 4.1.1.11, 4.1.1.15), encoded by actp:B6G06_01600.
- Pantoate + ATP + beta-Alanine → PPi + AMP + 2 H+ + PAN in the cytosol. Pantoate:Beta-Alanine Ligase (Amp-Forming) (EC 6.3.2.1), encoded by actc:CHIBA101_0499.
- 3-Oxopropanoate + NAD + CoA ⇌ NADH + CO2 + Acetyl-CoA in the cytosol. 3-Oxopropanoate:NAD+ oxidoreductase (decarboxylating, (EC 1.2.1.18, 1.2.1.27), encoded by actc:CHIBA101_0673.
- NADP + CoA + 3-Oxopropanoate ⇌ NADPH + CO2 + Acetyl-CoA in the cytosol. 3-Oxopropanoate:NADP+ oxidoreductase (decarboxylating, (EC 1.2.1.18), encoded by actc:CHIBA101_0673.

Subsystem: beta-Alanine metabolism